One subsystem of Penicillium chrysogenum genome-scale model (SysBioChalmers/RAVEN), a genome-scale metabolic model of Penicillium chrysogenum: 10 reactions.

1. GTP 7,8-8,9-dihydrolase (diphosphate-forming), EC 3.5.4.25
   GTP -> 2,5-diamino-6-hydroxy-4-(5'-phosphoribosylamino)-pyrimidine + diphosphate + formate  (cytosol)

2. 2,5-diamino-6-hydroxy-4-(5-phosphoribosylamino)-pyrimidine 2-aminohydrolase, EC 3.5.4.26
   2,5-diamino-6-hydroxy-4-(5'-phosphoribosylamino)-pyrimidine + H2O -> 5-amino-6-(5-phosphoribosylamino)uracil + NH3  (cytosol)

3. 5-amino-6-(5-phosphoribitylamino)uracil:NADP+ 1'-oxidoreductase, EC 1.1.1.193
   5-amino-6-(5-phosphoribosylamino)uracil + NADPH -> 5-amino-6-(5'-phosphoribitylamino)uracil + NADP(+)  (cytosol)

4. phosphoric monoester hydrolase, EC 3.1.3.-
   5-amino-6-(5'-phosphoribitylamino)uracil + H2O -> 5-amino-6-(D-ribitylamino)uracil + phosphate  (cytosol)

5. 6,7-dimethyl-8-ribityllumazine synthase, EC 2.5.1.-
   2-hydroxy-3-oxobutyl phosphate + 5-amino-6-(D-ribitylamino)uracil -> 6,7-dimethyl-8-(1-D-ribityl)lumazine + 2 H2O + phosphate  (cytosol)

6. 6,7-dimethyl-8-(1-D-ribityl)lumazine:6,7-dimethyl-8-(1-D-ribityl)lumazine 2,3-butanediyltransferase, EC 2.5.1.9
   2 6,7-dimethyl-8-(1-D-ribityl)lumazine -> 5-amino-6-(D-ribitylamino)uracil + riboflavin  (cytosol)

7. ATP:riboflavin 5'-phosphotransferase, EC 2.7.1.26
   ATP + riboflavin -> ADP + FMN  (cytosol)

8. ATP:FMN adenylyltransferase, EC 2.7.7.2
   ATP + FMN -> diphosphate + FAD  (cytosol)

9. riboflavin-5-phosphate phosphohydrolase (acid optimum), EC 3.1.3.2
   FMN + H2O -> phosphate + riboflavin  (cytosol)

10. D-ribulose 5-phosphate formate-lyase (L-3,4-dihydroxybutan-2-one-4-phosphate-forming), EC 4.1.99.12
   D-ribulose 5-phosphate -> 2-hydroxy-3-oxobutyl phosphate + formate  (cytosol)

Subsystem: Riboflavin metabolism